Terpenoid backbone biosynthesis in Oscillibacter nov ERR1022407
Subsystem of AGORA2 Oscillibacter nov ERR1022407, a genome-scale metabolic model of Oscillibacter nov ERR1022407, version 2.01. It holds 9 reactions and 6 genes.
Reactions are grouped by the subsystem they have in other AGORA2 strains.

reaction | equation | compartment | EC | gene rule | PMID
DXPS: 1-deoxy-D-xylulose 5-phosphate synthase | Glyceraldehyde 3-phosphate + H+ + Pyruvate => CO2 + 1-deoxy-D-xylulose 5-phosphate | cytoplasm | 4.1.3.37 | ERR1022407.contigs.RAST.CDS.2369 | -
DXPRIr: 1-deoxy-D-xylulose reductoisomerase, reversible | 1-deoxy-D-xylulose 5-phosphate + H+ + NADPH <=> 2-C-methyl-D-erythritol 4-phosphate + NADP+ | cytoplasm | 1.1.1.267 | ERR1022407.contigs.RAST.CDS.1727 | -
MEPCT: 2-C-methyl-D-erythritol 4-phosphate cytidylyltransferase | 2-C-methyl-D-erythritol 4-phosphate + CTP + H+ => 4-(cytidine 5-diphospho)-2-C-methyl-D-erythritol + Diphosphate | cytoplasm | 2.7.7.60 | ERR1022407.contigs.RAST.CDS.2219 | -
CDPMEK: 4-(cytidine 5-diphospho)-2-C-methyl-D-erythritol kinase | 4-(cytidine 5-diphospho)-2-C-methyl-D-erythritol + ATP => 2-phospho-4-(cytidine 5-diphospho)-2-C-methyl-D-erythritol + ADP + H+ | cytoplasm | 2.7.1.148 | ERR1022407.contigs.RAST.CDS.2479 | -
MECDPS: 2-C-methyl-D-erythritol 2,4-cyclodiphosphate synthase | 2-phospho-4-(cytidine 5-diphospho)-2-C-methyl-D-erythritol => 2-C-methyl-D-erythritol 2,4-cyclodiphosphate + CMP | cytoplasm | 4.6.1.12 | ERR1022407.contigs.RAST.CDS.2220 | -
MECDPDH2: 2C-methyl-D-erythritol 2,4 cyclodiphosphate dehydratase | 2-C-methyl-D-erythritol 2,4-cyclodiphosphate + NADH => 1-hydroxy-2-methyl-2-(E)-butenyl 4-diphosphate + H2O + NAD+ | cytoplasm | 1.17.7.1 | ERR1022407.contigs.RAST.CDS.1730 | -
DMPPS: 1-hydroxy-2-methyl-2-(E)-butenyl 4-diphosphate reductase (dmpp) | 1-hydroxy-2-methyl-2-(E)-butenyl 4-diphosphate + H+ + NADH => Dimethylallyl diphosphate + H2O + NAD+ | cytoplasm | 1.17.1.2 | - | -
PREN: prenyl transferase | Farnesyl diphosphate + 4 Isopentenyl diphosphate => all-trans-Heptaprenyl diphosphate + 4 Diphosphate | cytoplasm | 2.5.1.30 | - | -
HETT: all-trans-Heptaprenyltransferase | all-trans-Heptaprenyl diphosphate + Isopentenyl diphosphate => all-trans-Octaprenyl diphosphate + Diphosphate | cytoplasm | 2.5.1.90 | - | -